AGORA2 Streptococcus mutans 4SM1: Starch and sucrose metabolism
Organism: Streptococcus mutans 4SM1
19 reactions and 13 genes.

1. Amylomaltase (maltotriose) (AMALT1), EC 2.4.1.25
   Maltose + maltotriose → D-glucose + Maltotetraose  (cytosol)
   Genes: SMU22_RS09115

2. beta-glucosidase (methyl-alpha-D-glucoside) (MADGBG), EC 3.2.1.21
   H2O + alpha-Methyl-D-glucoside ⇌ D-glucose + methanol  (cytosol)
   Genes: SMU22_RS06265

3. beta-glucosidase (MBDGBG), EC 3.2.1.21
   H2O + beta-Methylglucoside ⇌ D-glucose + methanol  (cytosol)
   Genes: SMU22_RS06265

4. Sucrose:sucrose 1F-beta-D-fructosyltransferase (S1FBFRCTSLT)
   2 Sucrose ⇌ 1F-beta-D-Fructosylsucrose + D-glucose  (cytosol)
   Genes: WP_002265674.1 or SMU22_RS05210

5. Amylomaltase (maltotetraose) (AMALT2), EC 2.4.1.25
   Maltose + Maltotetraose → D-glucose + maltopentaose  (cytosol)
   Genes: SMU22_RS09115

6. Amylomaltase (maltopentaose) (AMALT3), EC 2.4.1.25
   Maltose + maltopentaose → D-glucose + Maltohexaose  (cytosol)
   Genes: SMU22_RS09115

7. Amylomaltase (maltohexaose) (AMALT4), EC 2.4.1.25
   Maltose + Maltohexaose → D-glucose + maltoheptaose  (cytosol)
   Genes: SMU22_RS09115

8. Maltodextrin phosphorylase (maltoheptaose) (MLTP3), EC 2.4.1.1
   maltoheptaose + phosphate ⇌ D-Glucose 1-phosphate + Maltohexaose  (cytosol)
   Genes: SMU22_RS09110

9. 3 phospho D glyceroyl phosphate alpha D glucose 1 phosphate 6 phosphotransferase (G16BPS)
   3-Phospho-D-glyceroyl phosphate + D-Glucose 1-phosphate ⇌ 3-Phospho-D-glycerate + Alpha-D-Glucose 1,6-bisphosphate  (cytosol)
   Genes: SMU22_RS07395 or WP_002265524.1

10. Maltodextrin phosphorylase (maltopentaose) (MLTP1), EC 2.4.1.1
   maltopentaose + phosphate ⇌ D-Glucose 1-phosphate + Maltotetraose  (cytosol)
   Genes: SMU22_RS09110

11. Maltodextrin phosphorylase (maltohexaose) (MLTP2), EC 2.4.1.1
   Maltohexaose + phosphate ⇌ D-Glucose 1-phosphate + maltopentaose  (cytosol)
   Genes: SMU22_RS09110

12. Alpha-Amylase, Extracellular (Strch1 -> Strch2) (AMY1e)
   8 H2O + starch, structure 1 (1,6-{7[1,4-Glc], 4[1,4-Glc]}) → 8 D-glucose + starch, structure 2 (1,6-{2[1,4-Glc], [1,4-Glc]})  (extracellular space)

13. Oligo-1, 6-Glucosidase (Strch2 ->Strch3), Extracellular (O16G2e)
   H2O + starch, structure 2 (1,6-{2[1,4-Glc], [1,4-Glc]}) → D-glucose + Maltose  (extracellular space)

14. 1,4-beta-D-Glucan glucohydrolase (BGLA), EC 3.2.1.21
   cellobiose + H2O → 2 D-glucose  (cytosol)
   Genes: SMU22_RS06265

15. beta-fructofuranosidase (FFSD), EC 3.2.1.26
   H2O + Sucrose 6-phosphate → D-Fructose + D-Glucose 6-phosphate  (cytosol)
   Genes: SMU22_RS03090

16. glycogen synthase (ADPGlc) (GLCS1), EC 2.4.1.21
   ADP alpha-D-glucoside(2-) → ADP + Glycogen + H+  (cytosol)
   Genes: SMU22_RS08990

17. glycogen phosphorylase (GLCP)
   Glycogen + phosphate → D-Glucose 1-phosphate  (cytosol)
   Genes: SMU22_RS09110 or (WP_002272330.1 or SMU22_RS08985 or WP_002272332.1)

18. maltose-6-phosphate hydrolase (MALT6PH), EC 3.2.1.122
   H2O + Maltose 6-phosphate → D-Glucose 6-phosphate + D-glucose  (cytosol)

19. trehalose-6-phosphate hydrolase (TRE6PH), EC 3.2.1.93
   H2O + alpha,alpha-Trehalose 6-phosphate → D-Glucose 6-phosphate + D-glucose  (cytosol)
   Genes: SMU22_RS05720